One subsystem of AGORA2 Bacillus thuringiensis serovar finitimus YBT 020, a genome-scale metabolic model of Bacillus thuringiensis serovar finitimus YBT 020, version 2.01: 33 reactions and 40 genes.

1. 5-deoxyadenosine nuclosidase
   5-Deoxyadenosine + Water => 5-deoxyribose + Adenine  (cytosol)

2. acetylornithine transaminase, EC 2.6.1.11
   N(2)-acetyl-L-ornithine + 2-Oxoglutarate <=> 2-acetamido-5-oxopentanoate + L-glutamate  (cytosol)
   Genes: 930170.3.4046_7.peg
   MetaNetX MNXR30610

3. glutamate 5-kinase, EC 2.7.2.11
   ATP + L-glutamate => ADP + L-Glutamate 5-phosphate  (cytosol)
   Genes: 930170.3.2951.peg
   MetaNetX MNXR32778

4. Glutamate-5-semialdehyde dehydrogenase, reversible, EC 1.2.1.41
   L-Glutamate 5-phosphate + proton + Nicotinamide adenine dinucleotide phosphate - reduced <=> L-Glutamate 5-semialdehyde + Nicotinamide adenine dinucleotide phosphate + hydrogenphosphate  (cytosol)
   Genes: 930170.3.2950.peg
   MetaNetX MNXR2454

5. ornithine transacetylase, EC 2.3.1.35
   N(2)-acetyl-L-ornithine + L-glutamate <=> N-acetyl-L-glutamate(2-) + Ornithine  (cytosol)
   Genes: 930170.3.2332_17.peg
   MetaNetX MNXR32051

6. acetylglutamate kinase, EC 2.7.2.8
   N-acetyl-L-glutamate(2-) + ATP => N-acetyl-L-gamma-glutamyl phosphate(3-) + ADP  (cytosol)
   Genes: 930170.3.4045_19_1.peg
   MetaNetX MNXR382

7. ornithine cyclodeaminase, EC 4.3.1.12
   Ornithine => Ammonium + L-proline  (cytosol)
   Genes: 930170.3.942.peg
   MetaNetX MNXR83536

8. L-ProlineNADP+ 5-oxidoreductase, EC 1.5.1.2
   Nicotinamide adenine dinucleotide phosphate + L-proline <=> 1-Pyrroline-5-carboxylate + 2 proton + Nicotinamide adenine dinucleotide phosphate - reduced  (cytosol)
   Genes: (YBT020_RS20590 or YBT020_RS15825 or YBT020_RS15155 or YBT020_RS01165) or YBT020_RS21560
   MetaNetX MNXR7299

9. L-Proline,2-oxoglutarate:oxygen oxidoreductase (4-hydroxylating), EC 1.14.11.2
   2-Oxoglutarate + O2 + L-proline => trans-4-hydroxy-L-proline + Carbon dioxide + Succinate  (cytosol)
   Genes: YBT020_RS21125
   MetaNetX MNXR84019

10. trans-4-Hydroxy-L-proline 2-epimerase, EC 5.1.1.8
   trans-4-hydroxy-L-proline <=> cis-4-Hydroxy-D-proline  (cytosol)
   Genes: YBT020_RS14440
   MetaNetX MNXR85052

11. cis-4-Hydroxy-D-proline:oxygen oxidoreductase (deaminating), EC 1.4.3.3
   cis-4-Hydroxy-D-proline + O2 => 1-Pyrroline-4-hydroxy-2-carboxylate + Hydrogen peroxide + proton  (cytosol)
   Genes: YBT020_RS14445
   MetaNetX MNXR5468

12. 1-Pyrroline-4-hydroxy-2-carboxylate aminohydrolase (decyclizing), EC 3.5.4.22
   1-Pyrroline-4-hydroxy-2-carboxylate + Water + proton <=> 2,5-Dioxopentanoate + Ammonium  (cytosol)
   Genes: YBT020_RS14430
   MetaNetX MNXR93752

13. Proline dehydrogenase (trans-4-Hydroxy-L-proline), EC 1.5.99.8
   trans-4-hydroxy-L-proline + Flavin adenine dinucleotide oxidized <=> L-1-Pyrroline-3-hydroxy-5-carboxylate + Flavin adenine dinucleotide reduced + proton  (cytosol)
   Genes: YBT020_RS01765 or YBT020_RS25225
   MetaNetX MNXR85051

14. L-ProlineNAD+ 5-Oxidoreductase, EC 1.5.1.2, 1.5.99.8
   Nicotinamide adenine dinucleotide + L-proline => 1-Pyrroline-5-carboxylate + 2 proton + Nicotinamide adenine dinucleotide - reduced  (cytosol)
   Genes: YBT020_RS15155 or YBT020_RS20590 or YBT020_RS15825 or YBT020_RS01165
   Rhea 14108; KEGG R01248; MetaNetX MNXR102303

15. Proline Dehydrogenase, EC 1.5.-.-, 1.5.99.8
   Flavin adenine dinucleotide oxidized + L-proline => 1-Pyrroline-5-carboxylate + Flavin adenine dinucleotide reduced + proton  (cytosol)
   Genes: YBT020_RS01765 or YBT020_RS25225
   KEGG R10507; MetaNetX MNXR103187

16. ornithine transaminase, EC 2.6.1.13
   2-Oxoglutarate + Ornithine => L-Glutamate 5-semialdehyde + L-glutamate  (cytosol)
   Genes: YBT020_RS06785
   MetaNetX MNXR32050

17. Adenosylmethionine Decarboxylase, EC 4.1.1.50
   S-Adenosyl-L-methionine + proton => S-Adenosylmethioninamine + Carbon dioxide  (cytosol)
   Genes: YBT020_RS26325 or YBT020_RS22770
   Rhea 15984; KEGG R00178; MetaNetX MNXR95455

18. allophanate hydrolase, EC 3.5.1.54
   Allophanate + Water + 3 proton => 2 Carbon dioxide + 2 Ammonium  (cytosol)
   Genes: YBT020_RS15600 and YBT020_RS15605
   MetaNetX MNXR81667

19. amidase, EC 3.5.1.4
   4-Guanidinobutanamide + Water => 4-Guanidinobutanoate + Ammonium  (cytosol)
   Genes: YBT020_RS20065
   MetaNetX MNXR81677

20. amidase, EC 3.5.1.4
   Water + 2-Phenylacetamide => Ammonium + phenylacetate  (cytosol)
   Genes: YBT020_RS20065
   MetaNetX MNXR81678

21. amidase, EC 3.5.1.4
   Acetamide + Water => Acetate + Ammonium  (cytosol)
   Genes: YBT020_RS20065
   MetaNetX MNXR81680

22. amidase, EC 3.5.1.4
   Acrylamide + Water => acrylate + Ammonium  (cytosol)
   Genes: YBT020_RS20065
   MetaNetX MNXR81681

23. arginine decarboxylase, EC 4.1.1.19
   L-arginine + proton => agmatinium(2+) + Carbon dioxide  (cytosol)
   Genes: YBT020_RS19675
   MetaNetX MNXR778

24. agmatinase, EC 3.5.3.11
   agmatinium(2+) + Water => Putrescine + Urea  (cytosol)
   Genes: YBT020_RS27125
   MetaNetX MNXR558

25. L-Erythro-4-Hydroxyglutamate:2-Oxoglutarate Aminotransferase, EC 2.6.1.1
   2-Oxoglutarate + erythro-4-hydroxy-L-glutamate(1-) => 4-hydroxy-2-oxoglutarate(2-) + L-glutamate  (cytosol)
   Genes: YBT020_RS08765 or YBT020_RS01760 or YBT020_RS18630 or YBT020_RS15455
   MetaNetX MNXR33771

26. methylthioadenosine nucleosidase, EC 3.2.2.16
   5-Methylthioadenosine + Water => 5-Methylthio-D-ribose + Adenine  (cytosol)
   Genes: (YBT020_RS14610 or YBT020_RS13125 or YBT020_RS21780 or YBT020_RS14605) and (YBT020_RS14605 or YBT020_RS21780 or YBT020_RS13125 or YBT020_RS14610)
   MetaNetX MNXR3638

27. 5-methylthioribose kinase, EC 2.7.1.100
   5-Methylthio-D-ribose + ATP => 5-Methylthio-5-deoxy-D-ribose 1-phosphate + ADP + proton  (cytosol)
   Genes: YBT020_RS20060 or YBT020_RS02485
   MetaNetX MNXR3651

28. 5-Methylthioribose-1-Phosphate Isomerase, EC 5.3.1.23
   5-Methylthio-5-deoxy-D-ribose 1-phosphate <=> 5-Methylthio-5-deoxy-D-ribulose 1-phosphate  (cytosol)
   Genes: YBT020_RS20055 or YBT020_RS02490
   Rhea 19992; KEGG R04420; MetaNetX MNXR101759

29. 5-Methylthio-5-Deoxy-D-Ribulose 1-Phosphate Dehydratase, EC 4.2.1.109
   5-Methylthio-5-deoxy-D-ribulose 1-phosphate => 2,3-diketo-5-methylthio-1-phosphopentane + Water  (cytosol)
   Genes: YBT020_RS20085
   Rhea 15552; KEGG R07392; MetaNetX MNXR101445

30. Nitric Oxide Synthase (Intermediate Forming), EC 1.14.13.39
   L-arginine + proton + Nicotinamide adenine dinucleotide phosphate - reduced + O2 => Water + Nicotinamide adenine dinucleotide phosphate + N-(omega)-Hydroxyarginine  (cytosol)
   Genes: YBT020_RS27505
   MetaNetX MNXR102006

31. N-(omega)-Hydroxyarginine,NADPH:oxygen oxidoreductase (nitric-oxide-forming), EC 1.14.13.165
   Nicotinamide adenine dinucleotide phosphate - reduced + 2 N-(omega)-Hydroxyarginine + 2 O2 => 2 L-citrulline + 2 Water + proton + Nicotinamide adenine dinucleotide phosphate + 2 Nitric oxide  (cytosol)
   Genes: YBT020_RS27505
   MetaNetX MNXR79457

32. Spermidine acetyltransferase, EC 2.3.1.57
   Acetyl-CoA + Spermidine => N(1)-acetylspermidinium(2+) + Coenzyme A + proton  (cytosol)
   Genes: YBT020_RS25610
   MetaNetX MNXR104491

33. Spermidine acetyltransferase (N8), EC 2.3.1.57, 2.6.1.29
   Acetyl-CoA + Spermidine => Coenzyme A + proton + N(8)-acetylspermidinium(2+)  (cytosol)
   Genes: YBT020_RS25610
   MetaNetX MNXR104492

Genes: YBT020_RS14430, YBT020_RS14440, YBT020_RS14445, 930170.3.4045_19_1.peg, 930170.3.4046_7.peg, YBT020_RS26325, YBT020_RS22770, YBT020_RS27125, YBT020_RS15600, YBT020_RS15605, YBT020_RS20065, YBT020_RS19675, YBT020_RS08765, YBT020_RS01760, YBT020_RS18630, YBT020_RS15455, 930170.3.2950.peg, 930170.3.2951.peg, YBT020_RS20085, YBT020_RS14610, YBT020_RS13125, YBT020_RS21780, YBT020_RS14605, YBT020_RS20055, YBT020_RS02490, YBT020_RS20060, YBT020_RS02485, YBT020_RS27505, 930170.3.942.peg, YBT020_RS06785, 930170.3.2332_17.peg, YBT020_RS20590, YBT020_RS15825, YBT020_RS15155, YBT020_RS01165, YBT020_RS21560, YBT020_RS21125, YBT020_RS01765, YBT020_RS25225, YBT020_RS25610

Subsystem: Arginine and proline metabolism